Lysine metabolism in Saccharomyces cerevisiae S288C
Subsystem of iFF708 (Sophlechim/Modelagem-in-silico-de-plataformas-microbianas-em-escala-gen-mica), a genome-scale metabolic model of Saccharomyces cerevisiae S288C. It holds 9 reactions and 5 genes.

reaction | equation | compartment | EC | gene rule | PMID
2-methylcitrate dehydratase | homocitrate_C7H10O7 ⇌ but-1-ene-1,2,4-tricarboxylate_C7H8O6 | mitochondrion | 4.2.1.79 | - | -
Homoaconitase, mitochondrial | homoisocitrate_C7H10O7 ⇌ but-1-ene-1,2,4-tricarboxylate_C7H8O6 | mitochondrion | 4.2.1.36 | LYS4 [YDR234W] | -
Homoisocitrate dehydrogenase, mitochondrial | homoisocitrate_C7H10O7 + NAD(+)_C21H27N7O14P2 ⇌ CO2_CO2 + NADH_C21H29N7O14P2 + 2-oxoadipate_C6H8O5 | mitochondrion | 1.1.1.87 | LYS12 [YIL094C] | -
Non-enzymatic reaction | oxaloglutarate_C7H8O7 ⇌ CO2_CO2 + 2-oxoadipate_C6H8O5 | mitochondrion | - | - | -
2-aminoadipate transaminase | L-glutamate_C5H9NO4 + 2-oxoadipate_C6H8O5 ⇌ L-2-aminoadipate_C6H11NO4 + 2-oxoglutarate_C5H6O5 | cytosol | 2.6.1.39 | - | -
L-aminoadipate-semialdehyde dehydrogenase | L-2-aminoadipate_C6H11NO4 + NADH_C21H29N7O14P2 + ATP_C10H16N5O13P3 → diphosphate_H4O7P2 + NAD(+)_C21H27N7O14P2 + AMP_C10H14N5O7P + L-2-aminoadipate 6-semialdehyde_C6H11NO3 | cytosol | 1.2.1.31 | LYS2 [YBR115C] | -
Saccharopine dehydrogenase [NADP+, L-glutamate-forming] | NADPH_C21H30N7O17P3 + L-glutamate_C5H9NO4 + L-2-aminoadipate 6-semialdehyde_C6H11NO3 ⇌ NADP(+)_C21H28N7O17P3 + L-saccharopine_C11H20N2O6 | cytosol | 1.5.1.10 | LYS9 [YNR050C] | -
Saccharopine dehydrogenase [NAD+, L-lysine-forming] | L-saccharopine_C11H20N2O6 + NAD(+)_C21H27N7O14P2 ⇌ L-lysine_C6H14N2O2 + NADH_C21H29N7O14P2 + 2-oxoglutarate_C5H6O5 | cytosol | 1.5.1.7 | LYS1 [YIR034C] | -
L-aminoadipate-semialdehyde dehydrogenase | NADPH_C21H30N7O17P3 + L-2-aminoadipate_C6H11NO4 + ATP_C10H16N5O13P3 → diphosphate_H4O7P2 + NADP(+)_C21H28N7O17P3 + AMP_C10H14N5O7P + L-2-aminoadipate 6-semialdehyde_C6H11NO3 | cytosol | 1.2.1.31 | LYS2 [YBR115C] | -

Genes: LYS1, LYS4, LYS9, LYS12, LYS2